One subsystem of Path2Models BMID000000141125, a genome-scale metabolic model of Haliscomenobacter hydrossis (strain ATCC 27775 / DSM 1100 / LMG 10767 / O): 2 reactions and 2 genes.
The model assigns no subsystems; reactions are grouped by the KEGG pathway of their KEGG reaction, so a group may be only a fragment of its pathway. Arrows are two-way because the pipeline did not curate directions.

reaction | equation | compartment | EC | gene rule | PMID
4-fluoromuconolactone lactonohydrolase | H2O + 4-Fluoromuconolactone ⇌ 2 H(+) + maleylacetate + fluoride | intracellular | 3.1.1.45 | Halhy_0012 or Halhy_1364 | -
5-fluoromuconolactone lactonohydrolase | H2O + 5-Fluoromuconolactone ⇌ 2 H(+) + maleylacetate + fluoride | intracellular | 3.1.1.45 | Halhy_0012 or Halhy_1364 | -

Genes: Halhy_0012, Halhy_1364

Subsystem: Fluorobenzoate degradation